Fatty acid biosynthesis in Ralstonia pseudosolanacearum GMI1000
Subsystem of Draft network from reut, a genome-scale metabolic model of Ralstonia pseudosolanacearum GMI1000. It holds 34 reactions and 15 genes.

1. 3-hydroxyacyl-CoA dehydrogenase (acetoacetyl-CoA), EC 1.1.1.35
   (S)-3-Hydroxybutanoyl-CoA + Nicotinamide adenine dinucleotide → H+ + Acetoacetyl-CoA + Nicotinamide adenine dinucleotide - reduced  (cytosol)
   Genes: (no_ortholog) or (no_ortholog) or (RSc2534) or (no_ortholog) or (no_ortholog) or (RSc2013) or (RSc0244)

2. acetyl-CoA Cacetyltransferase, EC 2.3.1.9
   2 Acetyl-CoA ⇌ Coenzyme A + Acetoacetyl-CoA  (cytosol)
   Genes: (no_ortholog) or (no_ortholog) or (no_ortholog) or (no_ortholog) or (no_ortholog) or (no_ortholog) or (no_ortholog) or (no_ortholog) or (no_ortholog) or (RSc0276) or (RSc1637) or (RSc1632) or (no_ortholog) or (no_ortholog) or (no_ortholog) or (no_ortholog) or (RSc1761) or (no_ortholog) or (no_ortholog) or (no_ortholog)

3. acyl-CoA dehydrogenase (butanoyl-CoA), EC 1.3.99.2
   H+ + Flavin adenine dinucleotide oxidized + c040coa ⇌ ccoa + Flavin adenine dinucleotide reduced  (cytosol)
   Genes: (no_ortholog) or (no_ortholog) or (no_ortholog) or (RSc0274) or (no_ortholog)

4. Fatty acid metabolism (tetradecanoic acid; c14:1), EC 6.2.1.3, 1.3.99.3, 4.2.1.17, 1.1.1.35
   c141 + ATP C10H12N5O13P3 + 6 Flavin adenine dinucleotide oxidized + 6 Nicotinamide adenine dinucleotide + 7 Coenzyme A → 6 Flavin adenine dinucleotide reduced + AMP C10H12N5O7P + H+ + Diphosphate + 7 Acetyl-CoA + 6 Nicotinamide adenine dinucleotide - reduced  (cytosol)

5. biotin carboxylase, EC 6.3.4.14
   ATP C10H12N5O13P3 + hco3 + Acetyl-CoA → Malonyl CoA C24H33N7O19P3S + Phosphate + H+ + ADP C10H12N5O10P2  (cytosol)
   Genes: (no_ortholog) or (no_ortholog) or (RSc0265) or (RSc2787)

6. Malonyl-CoA-ACP transacylase, EC 2.3.1.39
   ACP + Malonyl CoA C24H33N7O19P3S ⇌ Coenzyme A + Malonyl-[acyl-carrier protein]  (cytosol)
   Genes: (RSc0442) or (RSc1051)

7. Fatty acid biosynthesis (pentadecanoic acid; c15:0), EC 2.3.1.41, 2.3.1.179, 2.3.1.180, 1.1.1.100
   6 Malonyl-[acyl-carrier protein] + 12 Nicotinamide adenine dinucleotide phosphate - reduced + 18 H+ + ppacp → 6 ACP + 6 CO2 + c150ACP + 12 Nicotinamide adenine dinucleotide phosphate + 6 H2O  (cytosol)

8. Acetyl-CoA ACP transacylase, EC 2.3.1.179, 2.3.1.180, 2.3.1.86, 2.3.1.41
   Acetyl-CoA + ACP ⇌ Acetyl-ACP + Coenzyme A  (cytosol)

9. Fatty acid biosynthesis (tetradecanoic acid; c14:0), EC 2.3.1.41, 2.3.1.179, 2.3.1.180, 1.1.1.100
   18 H+ + 12 Nicotinamide adenine dinucleotide phosphate - reduced + 6 Malonyl-[acyl-carrier protein] + Acetyl-ACP → c140ACP + 6 ACP + 6 CO2 + 6 H2O + 12 Nicotinamide adenine dinucleotide phosphate  (cytosol)

10. Propionyl-CoA ACP transacylase, EC 2.3.1.179, 2.3.1.180, 2.3.1.86
   ACP + Propanoyl-CoA ⇌ Coenzyme A + ppacp  (cytosol)

11. Fatty acid biosynthesis (pentadecanoic acid; c15:1), EC 2.3.1.41, 2.3.1.179, 2.3.1.180, 1.1.1.100
   6 Malonyl-[acyl-carrier protein] + 11 Nicotinamide adenine dinucleotide phosphate - reduced + 17 H+ + ppacp → 6 H2O + c151ACP + 6 ACP + 6 CO2 + 11 Nicotinamide adenine dinucleotide phosphate  (cytosol)

12. Fatty acid biosynthesis (heptadecanoic acid; c17:1), EC 2.3.1.41, 2.3.1.179, 2.3.1.180, 1.1.1.100
   7 Malonyl-[acyl-carrier protein] + ppacp + 20 H+ + 13 Nicotinamide adenine dinucleotide phosphate - reduced → 7 ACP + 13 Nicotinamide adenine dinucleotide phosphate + 7 H2O + 7 CO2 + c171ACP  (cytosol)

13. Fatty acid biosynthesis (heptadecanoic acid; c17:0), EC 2.3.1.41, 2.3.1.179, 2.3.1.180, 1.1.1.100
   ppacp + 7 Malonyl-[acyl-carrier protein] + 21 H+ + 14 Nicotinamide adenine dinucleotide phosphate - reduced → 7 CO2 + 7 ACP + c170ACP + 7 H2O + 14 Nicotinamide adenine dinucleotide phosphate  (cytosol)

14. Fatty acid biosynthesis (nonadecanoic acid; c19:0), EC 2.3.1.41, 2.3.1.179, 2.3.1.180, 1.1.1.100
   16 Nicotinamide adenine dinucleotide phosphate - reduced + ppacp + 24 H+ + 8 Malonyl-[acyl-carrier protein] → 8 ACP + c190ACP + 8 CO2 + 16 Nicotinamide adenine dinucleotide phosphate + 8 H2O  (cytosol)

15. Fatty acid biosynthesis (tetradecanoic acid; c14:1), EC 2.3.1.41, 2.3.1.179, 2.3.1.180, 1.1.1.100
   6 Malonyl-[acyl-carrier protein] + 11 Nicotinamide adenine dinucleotide phosphate - reduced + 17 H+ + Acetyl-ACP → 6 CO2 + c141ACP + 6 H2O + 6 ACP + 11 Nicotinamide adenine dinucleotide phosphate  (cytosol)

16. Fatty acid biosynthesis (dodecanoic acid; c12:0), EC 2.3.1.41, 2.3.1.179, 2.3.1.180, 1.1.1.100
   5 Malonyl-[acyl-carrier protein] + 10 Nicotinamide adenine dinucleotide phosphate - reduced + Acetyl-ACP + 15 H+ → 5 CO2 + 5 ACP + 5 H2O + 10 Nicotinamide adenine dinucleotide phosphate + c120ACP  (cytosol)

17. beta-ketoacyl-ACP synthase, EC 2.3.1.41
   Acetyl-ACP + Malonyl-[acyl-carrier protein] + H+ → ACP + CO2 + Acetoacetyl-ACP  (cytosol)

18. Fatty acid biosynthesis (hexadecanoic acid; c16:1), EC 2.3.1.41, 2.3.1.179, 2.3.1.180, 1.1.1.100
   7 Malonyl-[acyl-carrier protein] + 21 H+ + Acetyl-ACP + 13 Nicotinamide adenine dinucleotide phosphate - reduced → c161ACP + 7 ACP + 7 CO2 + 7 H2O + 13 Nicotinamide adenine dinucleotide phosphate  (cytosol)

19. Fatty acid biosynthesis (hexadecanoic acid; c16:0), EC 2.3.1.41, 2.3.1.179, 2.3.1.180, 1.1.1.100
   14 Nicotinamide adenine dinucleotide phosphate - reduced + Acetyl-ACP + 22 H+ + 7 Malonyl-[acyl-carrier protein] → c160ACP + 7 CO2 + 7 ACP + 7 H2O + 14 Nicotinamide adenine dinucleotide phosphate  (cytosol)

20. Fatty acid biosynthesis (octadecanoic acid; c18:1), EC 2.3.1.41, 2.3.1.179, 2.3.1.180, 1.1.1.100
   Acetyl-ACP + 8 Malonyl-[acyl-carrier protein] + 15 Nicotinamide adenine dinucleotide phosphate - reduced + 24 H+ → 8 H2O + 15 Nicotinamide adenine dinucleotide phosphate + c181ACP + 8 CO2 + 8 ACP  (cytosol)

21. Fatty acid biosynthesis (octadecanoic acid; c18:0), EC 2.3.1.41, 2.3.1.179, 2.3.1.180, 1.1.1.100
   Acetyl-ACP + 25 H+ + 8 Malonyl-[acyl-carrier protein] + 16 Nicotinamide adenine dinucleotide phosphate - reduced → 8 H2O + 16 Nicotinamide adenine dinucleotide phosphate + 8 CO2 + 8 ACP + c180ACP  (cytosol)

22. beta-ketoacyl-ACP synthase, EC 2.3.1.41
   Malonyl-[acyl-carrier protein] + H+ + Acetyl-CoA → Coenzyme A + CO2 + Acetoacetyl-ACP  (cytosol)

23. acetyl-CoA carboxylase, EC 6.4.1.2
   Acetyl-CoA + hco3 + ATP C10H12N5O13P3 → H+ + ADP C10H12N5O10P2 + Malonyl CoA C24H33N7O19P3S + Phosphate  (cytosol)
   Genes: RSc1169 and RSc1980

24. Fatty acid metabolism (tetradecanoic acid; c14:0), EC 6.2.1.3, 1.3.99.3, 4.2.1.17, 1.1.1.35
   c140 + 6 Nicotinamide adenine dinucleotide + ATP C10H12N5O13P3 + 6 Flavin adenine dinucleotide oxidized + 7 Coenzyme A → Diphosphate + 6 Flavin adenine dinucleotide reduced + 7 Acetyl-CoA + 6 Nicotinamide adenine dinucleotide - reduced + AMP C10H12N5O7P + H+  (cytosol)

25. Fatty acid metabolism (pentadecanoic acid; c15:1), EC 6.2.1.3, 1.3.99.3, 4.2.1.17, 1.1.1.35
   6 Nicotinamide adenine dinucleotide + 7 Coenzyme A + c151 + 6 Flavin adenine dinucleotide oxidized + ATP C10H12N5O13P3 → 6 Flavin adenine dinucleotide reduced + Propanoyl-CoA + 6 Nicotinamide adenine dinucleotide - reduced + AMP C10H12N5O7P + 6 Acetyl-CoA + Diphosphate + H+  (cytosol)

26. Fatty acid metabolism (pentadecanoic acid; c15:0), EC 6.2.1.3, 1.3.99.3, 4.2.1.17, 1.1.1.35
   6 Nicotinamide adenine dinucleotide + c150 + 6 Flavin adenine dinucleotide oxidized + ATP C10H12N5O13P3 + 7 Coenzyme A → Diphosphate + 6 Flavin adenine dinucleotide reduced + AMP C10H12N5O7P + 6 Nicotinamide adenine dinucleotide - reduced + 6 Acetyl-CoA + Propanoyl-CoA + H+  (cytosol)

27. Fatty acid metabolism (dodecanoic acid; c12:0), EC 6.2.1.3, 1.3.99.3, 4.2.1.17, 1.1.1.35
   6 Coenzyme A + c120 + ATP C10H12N5O13P3 + 5 Flavin adenine dinucleotide oxidized + 5 Nicotinamide adenine dinucleotide → H+ + AMP C10H12N5O7P + 5 Nicotinamide adenine dinucleotide - reduced + 5 Flavin adenine dinucleotide reduced + Diphosphate + 6 Acetyl-CoA  (cytosol)

28. Fatty acid metabolism (octadecanoic acid; c18:0), EC 6.2.1.3, 1.3.99.3, 4.2.1.17, 1.1.1.35
   8 Flavin adenine dinucleotide oxidized + 9 Coenzyme A + c180 + 8 Nicotinamide adenine dinucleotide + ATP C10H12N5O13P3 → 9 Acetyl-CoA + AMP C10H12N5O7P + 8 Flavin adenine dinucleotide reduced + H+ + 8 Nicotinamide adenine dinucleotide - reduced + Diphosphate  (cytosol)

29. Fatty acid metabolism (octadecanoic acid; c18:1), EC 6.2.1.3, 1.3.99.3, 4.2.1.17, 1.1.1.35
   c181 + 8 Nicotinamide adenine dinucleotide + 8 Flavin adenine dinucleotide oxidized + 9 Coenzyme A + ATP C10H12N5O13P3 → 9 Acetyl-CoA + 8 Nicotinamide adenine dinucleotide - reduced + AMP C10H12N5O7P + H+ + Diphosphate + 8 Flavin adenine dinucleotide reduced  (cytosol)

30. Fatty acid metabolism (nonadecanoic acid; c19:0), EC 6.2.1.3, 1.3.99.3, 4.2.1.17, 1.1.1.35
   8 Nicotinamide adenine dinucleotide + ATP C10H12N5O13P3 + 8 Flavin adenine dinucleotide oxidized + 9 Coenzyme A + c190 → 8 Nicotinamide adenine dinucleotide - reduced + 8 Acetyl-CoA + AMP C10H12N5O7P + H+ + Diphosphate + Propanoyl-CoA + 8 Flavin adenine dinucleotide reduced  (cytosol)

31. Fatty acid metabolism (hexadecanoic acid; c16:1), EC 6.2.1.3, 1.3.99.3, 4.2.1.17, 1.1.1.35
   c161 + 7 Flavin adenine dinucleotide oxidized + ATP C10H12N5O13P3 + 7 Nicotinamide adenine dinucleotide + 8 Coenzyme A → 7 Nicotinamide adenine dinucleotide - reduced + Diphosphate + H+ + 7 Flavin adenine dinucleotide reduced + AMP C10H12N5O7P + 8 Acetyl-CoA  (cytosol)

32. Fatty acid metabolism (hexadecanoic acid; c16:0), EC 6.2.1.3, 1.3.99.3, 4.2.1.17, 1.1.1.35
   8 Coenzyme A + ATP C10H12N5O13P3 + c160 + 7 Flavin adenine dinucleotide oxidized + 7 Nicotinamide adenine dinucleotide → 7 Flavin adenine dinucleotide reduced + 8 Acetyl-CoA + Diphosphate + 7 Nicotinamide adenine dinucleotide - reduced + H+ + AMP C10H12N5O7P  (cytosol)

33. Fatty acid metabolism (heptadecanoic acid; c17:0), EC 6.2.1.3, 1.3.99.3, 4.2.1.17, 1.1.1.35
   7 Nicotinamide adenine dinucleotide + 8 Coenzyme A + c170 + ATP C10H12N5O13P3 + 7 Flavin adenine dinucleotide oxidized → 7 Flavin adenine dinucleotide reduced + Diphosphate + AMP C10H12N5O7P + 7 Acetyl-CoA + H+ + 7 Nicotinamide adenine dinucleotide - reduced + Propanoyl-CoA  (cytosol)

34. Fatty acid metabolism (heptadecanoic acid; c17:1), EC 6.2.1.3, 1.3.99.3, 4.2.1.17, 1.1.1.35
   ATP C10H12N5O13P3 + 7 Nicotinamide adenine dinucleotide + 8 Coenzyme A + c171 + 7 Flavin adenine dinucleotide oxidized → Diphosphate + 7 Acetyl-CoA + 7 Nicotinamide adenine dinucleotide - reduced + 7 Flavin adenine dinucleotide reduced + Propanoyl-CoA + AMP C10H12N5O7P + H+  (cytosol)